EMBL GEMs Marinospirillum alkaliphilum DSM 21637: Transport, Outer Membrane
Organism: Marinospirillum alkaliphilum DSM 21637
27 reactions and 11 genes.
The model file names no subsystems; reactions are grouped by the subsystem or pathway that their identifiers have in BiGG, VMH, KEGG or MetaCyc, so a group may be only a fragment of its pathway.

reaction | equation | compartment | EC | gene rule | PMID
3,4DHBZt2 | 3,4-Dihydroxybenzoate [extracellular space] ⇌ 3,4-Dihydroxybenzoate [periplasm] | several | - | - | -
DHCINM transport via diffusion  extracellular to periplasm | 3,4-Dihydroxy-trans-cinnamate [extracellular space] ⇌ 3,4-Dihydroxy-trans-cinnamate [periplasm] | several | - | - | -
3-methylbutanoic acid transport via diffusion (extracellular to periplasm) | 3-Methylbutanoic acid [extracellular space] ⇌ 3-Methylbutanoic acid [periplasm] | several | - | WP_072326291.1 or WP_084661822.1 | -
Arsenate transporter (extracellular to periplasm) | Arsenate [extracellular space] ⇌ Arsenate [periplasm] | several | - | WP_072326291.1 or WP_084661822.1 | -
Benzaldehyde transport via diffusion (Extra-organism to periplasm) | Benzaldehyde [periplasm] ⇌ Benzaldehyde [extracellular space] | several | - | WP_072326291.1 or WP_084661822.1 | -
Catechol transport via diffusion  extracellular to periplasm | Catechol [extracellular space] ⇌ Catechol [periplasm] | several | - | - | -
CHOLS LPAREN ex RPAREN | Choline sulfate [extracellular space] ⇌ Choline sulfate [periplasm] | several | - | WP_072324363.1 | -
Chloramphenicol transport via TolC system | Chloramphenicol [periplasm] + H+ [periplasm] → H+ [cytosol] + Chloramphenicol [extracellular space] | several | - | WP_072326325.1 and WP_072326326.1 and WP_084662132.1 | -
Cromate transport via diffusion (extracellular to periplasm) | Chromate [extracellular space] ⇌ Chromate [periplasm] | several | - | WP_072326291.1 or WP_084661822.1 | -
Doxorubicin transport via TolC system | Doxorubicin [periplasm] + H+ [periplasm] → H+ [cytosol] + Doxorubicin [extracellular space] | several | - | WP_072326325.1 and WP_072326326.1 and WP_084662132.1 | -
Ferulate transport via diffusion  extracellular to periplasm | Ferulate [extracellular space] ⇌ Ferulate [periplasm] | several | - | - | -
Fusidic acid transport via TolC system | Fusidic acid [periplasm] + H+ [periplasm] → H+ [cytosol] + Fusidic acid [extracellular space] | several | - | WP_072326325.1 and WP_072326326.1 and WP_084662132.1 | -
Guanine transport via diffusion (extracellular to periplasm) | Guanine [extracellular space] ⇌ Guanine [periplasm] | several | - | WP_072326291.1 or WP_084661822.1 | -
Bicarbonate transport via diffusion (extracellular to periplasm) | Bicarbonate [extracellular space] ⇌ Bicarbonate [periplasm] | several | - | - | -
4-hydroxyphenylacetate transport via diffusion (extracellular to periplasm) | 4-Hydroxyphenylacetate [extracellular space] ⇌ 4-Hydroxyphenylacetate [periplasm] | several | - | WP_084661888.1 | -
Isobutyrate transport via diffusion (extracellular to periplasm) | Isobutyrate [extracellular space] ⇌ Isobutyrate [periplasm] | several | - | WP_072326291.1 or WP_084661822.1 | -
KDO(2)-lipid IV A transport via vector (periplasm to extracellular) | KDO(2)-lipid IV(A) [periplasm] → KDO(2)-lipid IV(A) [extracellular space] | several | - | - | -
Minocycline transport via TolC system | H+ [periplasm] + Minocycline [periplasm] → H+ [cytosol] + Minocycline [extracellular space] | several | - | WP_072326325.1 and WP_072326326.1 and WP_084662132.1 | -
Oxalate:Formate antiporter (extracellular to periplasm) | Oxalate [extracellular space] ⇌ Oxalate [periplasm] | several | - | WP_072326291.1 or WP_084661822.1 | -
Salmochelin S4 Fe III transport via ton system extracellular | H+ [periplasm] + Salmochelin-S4-Fe-III [extracellular space] → H+ [cytosol] + Salmochelin-S4-Fe-III [periplasm] | several | - | WP_072324939.1 and WP_072326171.1 and WP_072326172.1 and WP_084661859.1 | -
T4HCINNM transport via diffusion  extracellular to periplasm | Trans 4 Hydroxycinnamate [extracellular space] ⇌ Trans 4 Hydroxycinnamate [periplasm] | several | - | - | -
Toluene  outer membrane porin transport | Toluene [extracellular space] ⇌ Toluene [periplasm] | several | - | WP_072326291.1 or WP_084661822.1 | -
Tetracycline transport via TolC system | H+ [periplasm] + Tetracycline [periplasm] → H+ [cytosol] + Tetracycline [extracellular space] | several | - | WP_072326325.1 and WP_072326326.1 and WP_084662132.1 | -
Novobiocin transport via diffusion (extracellular to periplasm) | Novobiocin [extracellular space] ⇌ Novobiocin [periplasm] | several | - | none (spontaneous) | -
Novobiocin transport via TolC system | H+ [periplasm] + Novobiocin [periplasm] → H+ [cytosol] + Novobiocin [extracellular space] | several | - | WP_072326325.1 and WP_072326326.1 and WP_084662132.1 | -
Rifampin transport via diffusion (extracellular to periplasm) | Rifampin [extracellular space] ⇌ Rifampin [periplasm] | several | - | none (spontaneous) | -
Rifampin transport via TolC system | H+ [periplasm] + Rifampin [periplasm] → H+ [cytosol] + Rifampin [extracellular space] | several | - | WP_072326325.1 and WP_072326326.1 and WP_084662132.1 | -